One carbon pool by folate in an organism or community that the file does not name
Subsystem of Ruminiclostridium_6 (cgj-tang/MAMBO_MCMC_run), a genome-scale metabolic model of an organism or community that the file does not name. It holds 8 reactions and 6 genes.
The model file names no subsystems; reactions are grouped by the subsystem or pathway that their identifiers have in BiGG, VMH, KEGG or MetaCyc, so a group may be only a fragment of its pathway.

- NADP + 5-Methyltetrahydrofolate <=> NADPH + H+ + 5-10-Methylenetetrahydrofolate in the cytosol_0. 5-methyltetrahydrofolate:NADP+ oxidoreductase (EC 1.5.1.20), encoded by kb|g.2148.peg.2370.
- NAD + 5-Methyltetrahydrofolate <=> NADH + H+ + 5-10-Methylenetetrahydrofolate in the cytosol_0. 5-methyltetrahydrofolate:NAD+ oxidoreductase (EC 1.5.1.20), encoded by kb|g.2148.peg.2370.
- NADP + 5-10-Methylenetetrahydrofolate <=> NADPH + 5-10-Methenyltetrahydrofolate in the cytosol_0. 5,10-methylenetetrahydrofolate:NADP+ oxidoreductase (EC 1.5.1.5), encoded by (kb|g.2148.peg.163) and (kb|g.2148.peg.163).
- H2O + 5-10-Methenyltetrahydrofolate <=> H+ + 10-Formyltetrahydrofolate in the cytosol_0. 5,10-Methenyltetrahydrofolate 5-hydrolase(decyclizing) (EC 3.5.4.9), encoded by ((kb|g.2148.peg.163) and (kb|g.2148.peg.163)) or (kb|g.2148.peg.1460).
- ATP + Formate + Tetrahydrofolate <=> ADP + Phosphate + 10-Formyltetrahydrofolate in the cytosol_0. Formate:tetrahydrofolate ligase (ADP-forming) (EC 6.3.4.3), encoded by kb|g.2148.peg.1460.
- ATP + 5-Formyltetrahydrofolate => ADP + Phosphate + 5-10-Methenyltetrahydrofolate in the cytosol_0. 5-Formyltetrahydrofolate cyclo-ligase (ADP-forming) (EC 6.3.3.2), encoded by kb|g.2148.peg.1861.
- NADP + Tetrahydrofolate <=> NADPH + H+ + Dihydrofolate in the cytosol_0. 5,6,7,8-Tetrahydrofolate:NADP+ oxidoreductase (EC 1.5.1.3), encoded by (kb|g.2148.peg.1015) or (kb|g.2148.peg.25).
- NADP + Dihydrofolate <=> NADPH + H+ + Folate in the cytosol_0. Dihydrofolate:NADP+ oxidoreductase (EC 1.5.1.3), encoded by (kb|g.2148.peg.1015) or (kb|g.2148.peg.25).